Glutamate metabolism in an organism or community that the file does not name
Subsystem of NP_bin_50_pep (JianfengLiu1/Biohydrogen_GEMs_iMeta), a genome-scale metabolic model of an organism or community that the file does not name. It holds 5 reactions and 5 genes.
The model file names no subsystems; reactions are grouped by the subsystem or pathway that their identifiers have in BiGG, VMH, KEGG or MetaCyc, so a group may be only a fragment of its pathway.

reaction | equation | compartment | EC | gene rule | PMID
Glutamine synthetase | ATP + L-Glutamate + Ammonium -> ADP + L-Glutamine + H+ + Phosphate | cytosol | 6.3.1.2 | NP_bin_50_GM001125 or NP_bin_50_GM001273 | -
Glutaminase | L-Glutamine + H2O -> L-Glutamate + Ammonium | cytosol | 1.4.1.13, 1.4.7.1, 3.5.1.2, 3.5.1.38, 4.3.3.6, 6.3.4.2, 6.3.5.2, 6.3.5.4, 6.3.5.5 | NP_bin_50_GM000369 | -
Glutamate dehydrogenase (NADP) | L-Glutamate + H2O + Nicotinamide adenine dinucleotide phosphate <-> 2-Oxoglutarate + H+ + Nicotinamide adenine dinucleotide phosphate - reduced + Ammonium | cytosol | 1.4.1.13, 1.4.1.3, 1.4.1.4 | - | -
Glutamate synthase  NADH2 | 2-Oxoglutarate + L-Glutamine + H+ + Nicotinamide adenine dinucleotide - reduced -> 2 L-Glutamate + Nicotinamide adenine dinucleotide | cytosol | 1.4.1.14 | NP_bin_50_GM001270 and NP_bin_50_GM001271 | -
Glutamate synthase (NADPH) | 2-Oxoglutarate + L-Glutamine + H+ + Nicotinamide adenine dinucleotide phosphate - reduced -> 2 L-Glutamate + Nicotinamide adenine dinucleotide phosphate | cytosol | 1.4.1.13 | NP_bin_50_GM001271 | -